reduced_model_S40 (LewisLabUCSD/iCHO3K): D-ALANINE METABOLISM
Organism: an organism or community that the file does not name
3 reactions and 3 genes.

- d-alanine [cytosol] -> d-alanine [peroxisome]. D-Alanine transport to perixosome, no gene assigned.
- h2o + o2 + d-alanine -> pyruvate + hydrogen peroxide + ammonium in the peroxisome. D-Alanine Oxidase (x) (EC 1.4.3.19, 1.4.3.3), encoded by Dao.
- H+ [cytosol] + pyruvate [cytosol] <-> pyruvate [peroxisome] + H+ [peroxisome]. pyruvate peroxisomal transport via proton symport, encoded by Slc16a1 or Slc16a7.

Genes: Dao, Slc16a1, Slc16a7